OXIDATIVE PHOSPHORYLATION in an organism or community that the file does not name
Subsystem of AUG15_reduced_model_CF_ZeLa_P4_Bio144 (LewisLabUCSD/iCHO3K), a genome-scale metabolic model of an organism or community that the file does not name. It holds 4 reactions and 43 genes.

reaction | equation | compartment | EC | gene rule | PMID
CYOOm3: cytochrome c oxidase, mitochondrial Complex IV | 7.92 H+ [mitochondrion] + o2 [mitochondrion] + 4 ferrocytochrome c [mitochondrion] => 1.96 h2o [mitochondrion] + 4 ferricytochrome c [mitochondrion] + 4 H+ [mitochondrial intermembrane space] + 0.02 superoxide anion [mitochondrion] | several | - | COX1 and COX2 and COX3 and LOC100770670 and LOC100757022 and LOC100765757 and LOC100768321 and LOC100764001 and LOC100757101 and (LOC100766809 or LOC100768457) and LOC113837268 and LOC103161269 and (LOC100756540 or LOC100767351) and (LOC100764866 or LOC100772782) and LOC103158861 and (LOC100756118 or LOC100759281) and LOC100755207 and LOC100767292 and LOC100764018 and LOC100762701 and LOC100761465 and LOC100759549 and LOC100766959 and LOC100761903 and LOC100756398 and LOC100763079 and LOC100772471 and LOC100751499 and LOC100758725 and LOC100758878 and LOC100768660 and LOC100769017 | -
FADH2ETC: Complex II reaction for respiratory chain | ubiquinone-10 + FADH2 => ubiquinol-10 + FAD | mitochondrion | - | Etfdh or (Etfb and Etfa) | -
PPA: inorganic diphosphatase | diphosphate + h2o => H+ + 2 phosphate | cytosol | 3.6.1.1 | Ppa1 or Lhpp or Prune1 | -
PPAm: inorganic diphosphatase | h2o + diphosphate => H+ + 2 phosphate | mitochondrion | 3.6.1.1 | LOC100756805 | -